ModelinRefCondition_dudp (SystemsBioinformatics/cbmpy), a genome-scale metabolic model of an organism or community that the file does not name: subsystems with one or two reactions
The model file names no subsystems; reactions are grouped by the subsystem or pathway that their identifiers have in BiGG, VMH, KEGG or MetaCyc, so a group may be only a fragment of its pathway.

Nucleotide Metabolism
1. CTP synthase (NH3) (CTPS1), EC 6.3.4.2
   ATP + Ammonium + UTP => ADP + 2 H+ + Phosphate + CTP  (cytosol)

Peptidoglycan biosynthesis
1. Peptidoglycan subunit synthesis Synechocystis sp. PCC6803 (PPTGS_Syn)
   Undecaprenyl-diphospho-N-acetylmuramoyl-(N-acetylglucosamine)-L-ala-D-glu-meso-2,6-diaminopimeloyl-D-ala-D-ala => H+ + Peptidoglycan subunit of Synechocystis sp. PCC8603 + Undecaprenyl diphosphate  (cytosol)
2. Flypase (PPTGF_Syn)
   Peptidoglycan subunit of Synechocystis sp. PCC8603 [cytosol] => Peptidoglycan subunit of Synechocystis sp. PCC8603 [periplasm]

Vitamin B6 metabolism
1. pyridoxine oxidase (PYDXNO), EC 1.1.3.12, 1.4.3.5
   O2 + Pyridoxine <=> Hydrogen peroxide + Pyridoxal  (cytosol)
2. pyridoxine 5'-phosphate oxidase (PDX5PO)
   O2 + Pyridoxine 5'-phosphate <=> Hydrogen peroxide + Pyridoxal 5'-phosphate  (cytosol)

Butanoate metabolism
1. succinate-semialdehyde dehydrogenase (NADP) reversible (SSALyr)
   H2O + Nicotinamide adenine dinucleotide phosphate + Succinic semialdehyde <=> 2 H+ + Nicotinamide adenine dinucleotide phosphate - reduced + Succinate  (cytosol)
2. HCO3 equilibration reaction (HCO3E), EC 4.2.1.1
   CO2 + H2O <=> H+ + Bicarbonate  (cytosol)

Glyoxylate Metabolism
1. glycerate kinase (GLYCK), EC 2.7.1.31
   ATP + (R)-Glycerate => ADP + H+ + 3-Phospho-D-glycerate  (cytosol)
2. glyoxalate carboligase (GLXCL), EC 4.1.1.47
   H+ + 2 Glyoxylate => CO2 + 2-Hydroxy-3-oxopropanoate  (cytosol)

Cofactor biosynthesis: Vitamin B12
1. Precorrin 5 <=> Precorrin 6X (R05219), EC 2.1.1.152
   H2O + S-Adenosyl-L-methionine + Precorrin 5 => H+ + Acetate + S-Adenosyl-L-homocysteine + Precorrin 6A  (cytosol)
2. precorrin-8X methylmutase (PC8XM), EC 5.4.99.61
   H+ + Precorrin 8 => Hydrogenobyrinate  (cytosol)

Tetrahydrobiopterin
1. 6-pyruvoyltetrahydropterin synthase (PTHPS), EC 4.2.3.12
   2-Amino-4-hydroxy-6-(erythro-1,2,3-trihydroxypropyl)dihydropteridine triphosphate => Inorganic triphosphate + 6-Pyruvoyl-5,6,7,8-tetrahydropterin  (cytosol)

ROS Detoxification
1. catalase (CAT), EC 1.11.1.21, 1.11.1.6
   2 Hydrogen peroxide => O2 + 2 H2O  (cytosol)

Heme Degradation
1. Heme oxygenase 1 (HOXG), EC 1.14.99.3
   5 H+ + 3 O2 + 3 Nicotinamide adenine dinucleotide phosphate - reduced + Protoheme => 3 H2O + 3 Nicotinamide adenine dinucleotide phosphate + Biliverdin + Fe2+ + Carbon monoxide  (cytosol)
2. Nad(p)h biliverdin reductase (BILIRED), EC 1.3.1.24
   H+ + Nicotinamide adenine dinucleotide phosphate - reduced + Biliverdin => Nicotinamide adenine dinucleotide phosphate + Bilirubin  (cytosol)

PHB byosynthesis
1. acetoacetyl CoA reductase (AACOAR_syn), EC 1.1.1.36
   H+ + Nicotinamide adenine dinucleotide phosphate - reduced + Acetoacetyl-CoA => Nicotinamide adenine dinucleotide phosphate + (R)-3-Hydroxybutyryl-CoA  (cytosol)
2. PHB synthetasa (PHBS_syn)
   (R)-3-Hydroxybutyryl-CoA + Growing PHB granule => Coenzyme A + PHB granule  (cytosol)

Respiration
1. polyphosphate kinase (PPK2r)
   ATP + Diphosphate <=> ADP + Inorganic triphosphate  (cytosol)

Carbon fixation
1. Ribulose-bisphosphate carboxylase (RBCh), EC 1.13.11, 4.1.1.39
   O2 + D-Ribulose 1,5-bisphosphate => 2 H+ + 3-Phospho-D-glycerate + 2-Phosphoglycolate  (cytosol)

TCA cycle
1. Pyruvate dehydrogenase (dihydrolipoamide dehydrogenase) reversible (PDHcr), EC 1.8.1, 1.8.1.4
   Nicotinamide adenine dinucleotide + Dihydrolipoamide <=> H+ + Nicotinamide adenine dinucleotide - reduced + Lipoamide  (cytosol)

Amino Acid Metabolism
1. puta3 (PUTA3), EC 1.2.1.88, 1.5.1.12
   Nicotinamide adenine dinucleotide + H2O + L-Glutamate 5-semialdehyde => 2 H+ + Nicotinamide adenine dinucleotide - reduced + L-Glutamate  (cytosol)

Sulfur Cysteine and methionine metabolism
1. ferredoxin-sulfite reductase (SULR_syn), EC 1.8.7.1
   8 H+ + 6 Reduced ferredoxin + Sulfite => 3 H2O + 6 Oxidized ferredoxin + Hydrogen sulfide  (cytosol)

Nucleotides
1. nucleoside-diphosphate kinase (ATP_dIDP) (NDPK10), EC 2.7.4.6
   ATP + dIDP <=> ADP + dITP  (cytosol)
2. sulfate adenylyltransferase (SADT), EC 2.7.7.4
   ATP + H+ + Sulfate => Diphosphate + Adenosine 5'-phosphosulfate  (cytosol)

cyanophycin metabolism
1. Cyanophycinase (CYPHYC)
   2 H2O + Cyanophycin (multi-Larginyl-poli [L--aspartic acid]) polimer (n+2) => L-Aspartate + L-Arginine + Cyanophycin (multi-Larginyl-poli [L--aspartic acid]) polimer (n)  (cytosol)
2. Cyanophycin sinthetase (CYPHYS)
   2 ATP + L-Aspartate + L-Arginine + Cyanophycin (multi-Larginyl-poli [L--aspartic acid]) polimer (n) => 2 ADP + 2 H+ + 2 Phosphate + Cyanophycin (multi-Larginyl-poli [L--aspartic acid]) polimer (n+2)  (cytosol)

Central Metabolism
1. glycerol-3-phosphate dehydrogenase (FAD) (G3PD), EC 1.1.5.3, 1.1.99.5
   Flavin adenine dinucleotide oxidized [cytosol] + Glycerol 3-phosphate [cytosol] => Dihydroxyacetone phosphate [cytosol] + FADH2 [extracellular space]
2. ribulose-bisphosphate carboxylase (RBPC), EC 4.1.1.39
   CO2 + H2O + D-Ribulose 1,5-bisphosphate => 2 H+ + 2 3-Phospho-D-glycerate  (cytosol)

Steroid biosynthesis
1. squalene mutase (cyclizing) (SQLC), EC 5.4.99.17
   Squalene => Diploptene  (cytosol)
2. squalene mutase (cyclizing) (SQLC2), EC 4.2.1.129
   H2O + Squalene => Diplopterol  (cytosol)

Purine metabolism
1. nucleoside-diphosphate kinase (ATP_IDP) (NDPK9), EC 2.7.4.6
   ATP + IDP <=> ADP + ITP  (cytosol)
2. adenine phosphoribosyltransferase (ADPT2), EC 2.4.2.7
   Diphosphate + 5-Amino-1-(5-Phospho-D-ribosyl)imidazole-4-carboxamide <=> 5-Phospho-alpha-D-ribose 1-diphosphate + C04051  (cytosol)

Sterol Metabolism
1. Squalene synthase (SQLS), EC 2.5.1.21
   H+ + Nicotinamide adenine dinucleotide phosphate - reduced + 2 Farnesyl diphosphate => Nicotinamide adenine dinucleotide phosphate + 2 Diphosphate + Squalene  (cytosol)

beta-Alanine metabolism
1. beta-Aminopropion aldehyde_NAD+ oxidoreductase (BAMPPALDOX)
   Nicotinamide adenine dinucleotide + H2O + beta-Aminopropion aldehyde => 2 H+ + Nicotinamide adenine dinucleotide - reduced + beta-Alanine  (cytosol)

Pyridoxine Metabolism
1. pyridoxal oxidase (PYDXO), EC 1.4.3.5
   0.5 O2 + 2 H2O + Ammonium + Pyridoxal <=> 2 Hydrogen peroxide + Pyridoxamine  (cytosol)

NAD Metabolism
1. NMN synthetase (NMNS), EC 2.4.2.12
   H+ + 5-Phospho-alpha-D-ribose 1-diphosphate + Nicotinamide => Diphosphate + NMN  (cytosol)
2. NAD synthase (glutamine-hydrolysing) (NADS2), EC 6.3.5.1
   ATP + H2O + L-Glutamine + Deamino-NAD+ => H+ + Nicotinamide adenine dinucleotide + Diphosphate + L-Glutamate + AMP  (cytosol)

Pyrimidine metabolism
1. pyruvate kinase(5) (PYK5), EC 2.7.1.40
   H+ + Phosphoenolpyruvate + IDP => Pyruvate + ITP  (cytosol)
2. dCTP deaminase (DCTPD2), EC 3.5.4.13
   H+ + H2O + CTP => Ammonium + UTP  (cytosol)

Hydrogen production
1. Bidirectional [NiFe] Hydrogenase (H2ASE_syn), EC 1.12.1.3, 1.12.1.5
   H+ + Nicotinamide adenine dinucleotide phosphate - reduced <=> Nicotinamide adenine dinucleotide phosphate + H2  (cytosol)

Gluconeogenesis
1. pyruvate dehydrogenase (lipoamide) (PDHa), EC 1.2.4.1
   H+ + Pyruvate + Lipoamide => CO2 + S-Acetyldihydrolipoamide  (cytosol)
2. pyruvate dehydrogenase (dihydrolipoamide) reversible (PDHbr), EC 2.3.1.12, 2.3.1.168
   Coenzyme A + S-Acetyldihydrolipoamide <=> Acetyl-CoA + Dihydrolipoamide  (cytosol)

Glycine, serine, alanine, and threonine metabolism
1. aspartate kinase, irreversible (ASPKi)
   ATP + L-Aspartate => ADP + 4-Phospho-L-aspartate  (cytosol)
2. homoserine dehydrogenase (NADH) (HSDx)
   Nicotinamide adenine dinucleotide + L-Homoserine <=> H+ + Nicotinamide adenine dinucleotide - reduced + L-Aspartate 4-semialdehyde  (cytosol)

Polyprenyl Metabolism
1. decaprenyl synthase (DPPS), EC 2.5.1.91
   Farnesyl diphosphate + 7 Isopentenyl diphosphate => 7 Diphosphate + all trans Decaprenyl diphosphate  (cytosol)
2. undecaprenyl-diphosphate synthase (UDPDPS)
   Isopentenyl diphosphate + all trans Decaprenyl diphosphate => Diphosphate + Undecaprenyl diphosphate  (cytosol)

Phenylalanine metabolism
1. Phenylpyruvate_oxygen oxidoreductase (hydroxylating,decarboxylating) (PPOR), EC 1.13.11.27
   O2 + Phenylpyruvate => CO2 + 2-Hydroxyphenylacetate  (cytosol)

Transport, Outer Membrane
1. Bicarbonate transport via diffusion (extracellular to periplasm) (HCO3tex)
   Bicarbonate [extracellular space] <=> Bicarbonate [periplasm]

Glycogen and sucrose metabolism
1. sucrose phosphate synthase (SPS), EC 2.4.1.14
   D-Fructose 6-phosphate + UDPglucose => H+ + UDP + Sucrose 6-phosphate  (cytosol)
2. sucrose-phosphate phosphatase (SPP), EC 3.1.3.24
   H2O + Sucrose 6-phosphate => Phosphate + Sucrose  (cytosol)

Tyrosine metabolism
1. 3,4-Dihydroxyphenylethyleneglycol_NAD+ oxidoreductase (34DHOXPEGOX), EC 1.1.1.1
   H+ + 3,4-Dihydroxymandelaldehyde + Nicotinamide adenine dinucleotide - reduced <=> 3,4-Dihydroxyphenylethyleneglycol + Nicotinamide adenine dinucleotide  (cytosol)
2. 4-Hydroxyphenylpyruvate_oxygen oxidoreductase (34HPPOR), EC 1.13.11.27
   3-(4-Hydroxyphenyl)pyruvate + O2 => CO2 + Homogentisate  (cytosol)

Cholesterol metabolism
1. farnesyltranstransferase (FRTT), EC 2.5.1.29
   Farnesyl diphosphate + Isopentenyl diphosphate => Diphosphate + Geranylgeranyl diphosphate  (cytosol)

Thiamin Biosynthesis
1. thiazole synthesis from xylulose (THZSN)
   Oxidized ferredoxin + L-Cysteine + L-Tyrosine + 1-deoxy-D-xylulose => H+ + CO2 + H2O + Pyruvate + Ammonium + Reduced ferredoxin + 4-Hydroxy-benzyl alcohol + 4-Methyl-5-(2-hydroxyethyl)-thiazole  (cytosol)

Thiamine metabolism
1. 4-amino-5-hydroxymethyl-2-methylpyrimidine synthetase (AHMMPS)
   2 H+ + 5-amino-1-(5-phospho-D-ribosyl)imidazole => Phosphate + 4-Amino-5-hydroxymethyl-2-methylpyrimidine + Glycolaldehyde  (cytosol)

CoA Biosynthesis
1. 4'-Phosphopantothenate:L-cysteine ligase (PPNCL3), EC 6.3.2, 6.3.2.5
   ATP + L-Cysteine + D-4'-Phosphopantothenate => H+ + Diphosphate + AMP + N-((R)-4-Phosphopantothenoyl)-L-cysteine  (cytosol)

Transport, extracellular
1. co transport via diffusion (extracellular to periplasm) (COt)
   Carbon monoxide [extracellular space] <=> Carbon monoxide [periplasm]

Urea cycle/amino group metabolism
1. arginase (ARGN), EC 3.5.3.1
   H2O + L-Arginine => Urea + Ornithine  (cytosol)

Calvin cycle/Pentose phosphate pathway
1. phosphoribulokinase (PRUK), EC 2.7.1.19
   ATP + D-Ribulose 5-phosphate => ADP + H+ + D-Ribulose 1,5-bisphosphate  (cytosol)

Folate biosynthesis
1. dihydroneopterin aldolase (DHNPA)
   Dihydroneopterin => Glycolaldehyde + 2-Amino-4-hydroxy-6-hydroxymethyl-7,8-dihydropteridine  (cytosol)
2. Dihydropteroate synthase (DHPS)
   4-Aminobenzoate + 2-Amino-4-hydroxy-6-hydroxymethyl-7,8-dihydropteridine => H2O + Dihydropteroate  (cytosol)

Biomass and maintenance functions
1. Nucleoside-triphosphatase (ATP) (NTP1), EC 3.6.1.15, 3.6.1.3, 3.6.1.5
   ATP + H2O => ADP + Phosphate + H+  (cytosol)

Galactose metabolism
1. UTP-glucose-1-phosphate uridylyltransferase (GALU)
   H+ + UTP + D-Glucose 1-phosphate <=> Diphosphate + UDPglucose  (cytosol)
2. galactokinase (GALK)
   ATP + D-Galactose => ADP + H+ + alpha-D-Galactose 1-phosphate  (cytosol)

IMP Biosynthesis
1. phosphoribosylaminoimidazole carboxylase (AIRCr), EC 4.1.1.21
   CO2 + 5-amino-1-(5-phospho-D-ribosyl)imidazole <=> H+ + 5-amino-1-(5-phospho-D-ribosyl)imidazole-4-carboxylate  (cytosol)

Transport, ABC system
1. Urea transport via ABC system (periplasm) (UREAabcpp)
   ATP [cytosol] + H2O [cytosol] + Urea [periplasm] => ADP [cytosol] + H+ [cytosol] + Phosphate [cytosol] + Urea [cytosol]

Vitamin B12 metabolism
1. threonine-phosphate decarboxylase (THRPD)
   H+ + L-Threonine O-3-phosphate => CO2 + D-1-Aminopropan-2-ol O-phosphate  (cytosol)

COA SYNTHESIS
1. pantetheine-phosphate adenylyltransferase (PTPAT)
   ATP + H+ + Pantetheine 4'-phosphate <=> Diphosphate + Dephospho-CoA  (cytosol)

Tryptophan metabolism
1. aldehyde dehydrogenase (indole-3-acetaldehyde, NAD) (ALDD20x), EC 1.2.1.3
   Nicotinamide adenine dinucleotide + H2O + Indole-3-acetaldehyde => 2 H+ + Nicotinamide adenine dinucleotide - reduced + Indole-3-acetate  (cytosol)

Peptidoglycan Metabolism
1. UDP-N-acetylmuramoyl-L-alanyl-D-glutamyl-L-lysyl-D-alanyl-D-alanine synthetase (gamma-glutamate) (UGLDDS2), EC 6.3.2.10
   ATP + D-Alanyl-D-alanine + Reduced ferredoxin + UDP-N-acetylmuramoyl-L-alanyl-gamma-D-glutamyl-L-lysine => ADP + Phosphate + Oxidized ferredoxin + UDP-N-acetylmuramoyl-L-alanyl-gamma-D-glutamyl-L-lysyl-D-alanyl-D-alanine  (cytosol)

Glutathione metabolism
1. glutathione peridoxase (GTHP)
   Hydrogen peroxide + 2 Reduced glutathione <=> 2 H2O + Oxidized glutathione  (cytosol)
2. glutathione hydralase (periplasmic) (GTHRDH_syn), EC 3.4.19, 3.4.19.13
   H2O + Reduced glutathione => L-Glutamate + Cys-Gly  (cytosol)

Glycine and Serine Metabolism
1. phosphoglycerate dehydrogenase reversible (PGCD), EC 1.1.1.95
   Nicotinamide adenine dinucleotide + 3-Phospho-D-glycerate => H+ + Nicotinamide adenine dinucleotide - reduced + 3-Phosphohydroxypyruvate  (cytosol)
2. glycine hydroxymethyltransferase, reversible (GHMT2r), EC 2.1.2.1
   5,6,7,8-Tetrahydrofolate + L-Serine <=> H2O + Glycine + 5,10-Methylenetetrahydrofolate  (cytosol)

Cofactor and Prosthetic Group Biosynthesis, Porphyrin and Chlorophyll Metabolism
1. cobaltochelatase (COCHL), EC 6.6.1.2
   ATP + H2O + Co2+ + Hydrogenobyrinate a,c diamide => ADP + 2 H+ + Phosphate + Cob(II)yrinate a,c diamide  (cytosol)

Heme synthesis
1. glutamate-1-semialdehyde aminotransferase (G1SATi)
   L-Glutamate 1-semialdehyde => 5-Amino-4-oxopentanoate  (cytosol)

Inositol phosphate metabolism
1. myo-Inositol-1-phosphate synthase (MI1PS), EC 5.5.1.4
   D-Glucose 6-phosphate => 1D-myo-Inositol 1-phosphate  (cytosol)

Terpenoid Biosynthesis
1. geranylgeranyl diphosphate reductase (GGDPR), EC 1.3.1.83
   3 H+ + 3 Nicotinamide adenine dinucleotide phosphate - reduced + Geranylgeranyl diphosphate => 3 Nicotinamide adenine dinucleotide phosphate + Phytyl diphosphate  (cytosol)

Phenylalanine, tyrosine and tryptophan biosynthesis
1. Anthranilate synthase 2 (ANS2), EC 4.1.3.27
   chorismate + Ammonium => H+ + Pyruvate + H2O + Anthranilate  (cytosol)

Glycerolipid metabolism
1. D-Glyceraldehyde dehydrogenase (GLYALDDr), EC 1.2.1.3
   Nicotinamide adenine dinucleotide + H2O + D-Glyceraldehyde <=> 2 H+ + Nicotinamide adenine dinucleotide - reduced + (R)-Glycerate  (cytosol)

Phylloquinone biosynthesis
1. demethylphylloquinone methyltransferase (DMTPHT), EC 2.1.1.163
   S-Adenosyl-L-methionine + Demethylphylloquinone => H+ + S-Adenosyl-L-homocysteine + Phylloquinone  (cytosol)

Glycine, serine and threonine metabolism
1. L-serine ammonia-lyase (SER_AL), EC 4.3.1.15, 4.3.1.17, 4.3.1.19
   L-Serine => Pyruvate + Ammonium  (cytosol)

Methionine and cysteine metabolism
1. serine O-acetyltransferase, irreversible (SERATi)
   Acetyl-CoA + L-Serine => Coenzyme A + O-Acetyl-L-serine  (cytosol)

Purine synthesis
1. phosphoribosylglycinamide synthetase (PRAGS)
   ATP + Glycine + 5-Phospho-beta-D-ribosylamine => ADP + H+ + Phosphate + N1-(5-Phospho-D-ribosyl)glycinamide  (cytosol)
2. phosphoribosylaminoimidazolesuccinocarboxamide synthase (PRASCS)
   ATP + L-Aspartate + 5-amino-1-(5-phospho-D-ribosyl)imidazole-4-carboxylate <=> ADP + H+ + Phosphate + (S)-2-[5-Amino-1-(5-phospho-D-ribosyl)imidazole-4-carboxamido]succinate  (cytosol)

UREA CYCLE
1. urease (UREA), EC 3.5.1.5
   2 H+ + H2O + Urea => CO2 + 2 Ammonium  (cytosol)

Photorespiration/Glyoxylate Degredation
1. oxalate decarboxylase (OXADC), EC 4.1.1.2
   H+ + Oxalate => CO2 + Formate  (cytosol)

Transport: Thylakoid Membrane
1. O2 transport (diffusion), lumen (O2tu)
   O2 [thylakoid lumen] <=> O2 [cytosol]
2. H2O transport via diffusion (tilacoid) (H2Otu_syn)
   H2O [thylakoid lumen] <=> H2O [cytosol]

Aminosugar metabolism
1. UDP-N-acetyl-D-glucosamine 2-epimerase (Hydrolysis) (UAG2EMA), EC 3.2.1.183, 5.1.3.14, 5.1.3.7
   H2O + UDP-N-acetyl-D-glucosamine <=> H+ + UDP + N-Acetyl-D-mannosamine  (cytosol)

Carbohydrate Metabolism
1. Acetolactate decarboxylase (ACLDC), EC 4.1.1.5
   (S)-2-Acetolactate + H+ <=> CO2 + R-Acetoin  (cytosol)